One subsystem of miBC2022_Pumilibacter_muris_CLA_AA_M08-draft (thh32/MiMiC2), a genome-scale metabolic model of an organism or community that the file does not name: 23 reactions and 3 genes.

1. ATP:pyruvate 2-O-phosphotransferase, EC 2.7.1.40
   H+ + ADP + Phosphoenolpyruvate => Pyruvate + ATP  (cytosol)
   Genes: NODE_2_length_407529_cov_358.911617_138719_137304
   KEGG R00200; MetaNetX MNXR103371

2. GTP:pyruvate 2-O-phosphotransferase, EC 2.7.1.40
   H+ + Phosphoenolpyruvate + GDP => Pyruvate + GTP  (cytosol)
   Genes: NODE_2_length_407529_cov_358.911617_138719_137304
   KEGG R00430; MetaNetX MNXR100460

3. CTP:pyruvate 2-O-phosphotransferase, EC 2.7.1.40
   H+ + Phosphoenolpyruvate + CDP => Pyruvate + CTP  (cytosol)
   Genes: NODE_2_length_407529_cov_358.911617_138719_137304
   KEGG R00572; MetaNetX MNXR103373

4. UTP:pyruvate 2-O-phosphotransferase, EC 2.7.1.40
   H+ + UDP + Phosphoenolpyruvate => Pyruvate + UTP  (cytosol)
   Genes: NODE_2_length_407529_cov_358.911617_138719_137304
   KEGG R00659; MetaNetX MNXR103372

5. ITP:pyruvate 2-O-phosphotransferase, EC 2.7.1.40
   H+ + Phosphoenolpyruvate + IDP => Pyruvate + ITP  (cytosol)
   Genes: NODE_2_length_407529_cov_358.911617_138719_137304
   KEGG R00724; MetaNetX MNXR103374

6. dATP:pyruvate 2-O-phosphotransferase, EC 2.7.1.40
   H+ + Phosphoenolpyruvate + dADP => Pyruvate + dATP  (cytosol)
   Genes: NODE_2_length_407529_cov_358.911617_138719_137304
   KEGG R01138; MetaNetX MNXR97145

7. 2-Phospho-D-glycerate 2,3-phosphomutase, EC 5.4.2.12
   2-Phospho-D-glycerate <=> 3-Phosphoglycerate  (cytosol)
   Genes: NODE_4_length_220726_cov_371.739609_9141_7648
   KEGG R01518; MetaNetX MNXR102547

8. dGTP:pyruvate 2-O-phosphotransferase, EC 2.7.1.40
   H+ + Phosphoenolpyruvate + dGDP => Pyruvate + dGTP  (cytosol)
   Genes: NODE_2_length_407529_cov_358.911617_138719_137304
   KEGG R01858; MetaNetX MNXR95613

9. NTP:pyruvate O2-phosphotransferase, EC 2.7.1.40
   H+ + Phosphoenolpyruvate + NDP => Pyruvate + NTP  (cytosol)
   Genes: NODE_2_length_407529_cov_358.911617_138719_137304
   KEGG R02320; MetaNetX MNXR107441

10. Ribulose Phosphate 3 Epimerase, EC 5.1.3.1
   L-ribulose-5-phosphate <=> L-Xylulose 5-phosphate  (cytosol)

11. D-ribose-5-phosphate aldose-ketose-isomerase, EC 5.3.1.6
   ribose-5-phosphate <=> D-Ribulose5-phosphate  (cytosol)
   MetaNetX MNXR106809

12. D-Ribulose-5-phosphate 3-epimerase, EC 5.1.3.1
   D-Ribulose5-phosphate <=> D-Xylulose5-phosphate  (cytosol)
   KEGG R01529; MetaNetX MNXR104083

13. D-Fructose 6-phosphate:D-glyceraldehyde-3-phosphate glycolaldehyde transferase, EC 2.2.1.1
   D-fructose-6-phosphate + Glyceraldehyde3-phosphate <=> D-Xylulose5-phosphate + D-Erythrose4-phosphate  (cytosol)
   Genes: NODE_9_length_77316_cov_345.097645_53915_51936
   KEGG R01067; MetaNetX MNXR106812

14. Sedoheptulose-7-phosphate:D-glyceraldehyde-3-phosphate glycolaldehyde transferase, EC 2.2.1.1
   Glyceraldehyde3-phosphate + Sedoheptulose7-phosphate <=> ribose-5-phosphate + D-Xylulose5-phosphate  (cytosol)
   Genes: NODE_9_length_77316_cov_345.097645_53915_51936
   MetaNetX MNXR107105

15. sedoheptulose-7-phosphate:D-glyceraldehyde-3-phosphate glycolaldehydetransferase, EC 2.2.1.1
   ribose-5-phosphate + Aminofructose 6-phosphate <=> Sedoheptulose7-phosphate + Iminoerythrose 4-phosphate  (cytosol)
   Genes: NODE_9_length_77316_cov_345.097645_53915_51936
   MetaNetX MNXR110376

16. sedoheptulose-7-phosphate:D-glyceraldehyde-3-phosphate glyceronetransferase, EC 2.2.1.2
   Glyceraldehyde3-phosphate + Sedoheptulose7-phosphate <=> D-fructose-6-phosphate + D-Erythrose4-phosphate  (cytosol)
   KEGG R08575; MetaNetX MNXR112107

17. beta-D-Fructose 6-phosphate:D-glyceraldehyde-3-phosphate glycolaldehyde transferase, EC 2.2.1.1
   Glyceraldehyde3-phosphate + 6-O-phosphonato-beta-D-fructofuranose <=> D-Xylulose5-phosphate + D-Erythrose4-phosphate  (cytosol)
   Genes: NODE_9_length_77316_cov_345.097645_53915_51936

18. D-xylulose-5-phosphate:thiamin diphosphate glycolaldehydetransferase, EC 2.2.1.1
   TPP + D-Xylulose5-phosphate <=> Glyceraldehyde3-phosphate + 2-(1,2-Dihydroxyethyl)-TPP  (cytosol)
   Genes: NODE_9_length_77316_cov_345.097645_53915_51936
   KEGG R06861; MetaNetX MNXR110598

19. Sedoheptulose-7-phosphate:D-glyceraldehyde-3-phosphate glycolaldehyde transferase, EC 2.2.1.1
   Glyceraldehyde3-phosphate + Sedoheptulose7-phosphate <=> D-Xylulose5-phosphate + alpha-D-Ribose 5-phosphate  (cytosol)
   Genes: NODE_9_length_77316_cov_345.097645_53915_51936

20. D-ribose-5-phosphate aldose-ketose-isomerase, EC 5.3.1.6
   alpha-D-Ribose 5-phosphate <=> D-Ribulose5-phosphate  (cytosol)

21. sedoheptulose-7-phosphate:D-glyceraldehyde-3-phosphate glycolaldehydetransferase, EC 2.2.1.1
   Aminofructose 6-phosphate + alpha-D-Ribose 5-phosphate <=> Sedoheptulose7-phosphate + Iminoerythrose 4-phosphate  (cytosol)
   Genes: NODE_9_length_77316_cov_345.097645_53915_51936

22. D-Sedoheptulose-7-phosphate:thiamin diphosphate glycolaldehydetransferase, EC 2.2.1.1
   TPP + Sedoheptulose7-phosphate <=> ribose-5-phosphate + 2-(1,2-Dihydroxyethyl)-TPP  (cytosol)
   Genes: NODE_9_length_77316_cov_345.097645_53915_51936
   MetaNetX MNXR110600

23. D-Sedoheptulose-7-phosphate:thiamin diphosphate glycolaldehydetransferase, EC 2.2.1.1
   TPP + Sedoheptulose7-phosphate <=> 2-(1,2-Dihydroxyethyl)-TPP + alpha-D-Ribose 5-phosphate  (cytosol)
   Genes: NODE_9_length_77316_cov_345.097645_53915_51936

Genes: NODE_2_length_407529_cov_358.911617_138719_137304, NODE_9_length_77316_cov_345.097645_53915_51936, NODE_4_length_220726_cov_371.739609_9141_7648

Subsystem: Rubisco shunt